Terpenoid backbone biosynthesis in Staphylococcus aureus subsp. aureus 6850
Subsystem of 1392476.3 (emmamglass/PATHGENN), a genome-scale metabolic model of Staphylococcus aureus subsp. aureus 6850. It holds 13 reactions and 11 genes.
The model file names no subsystems; reactions are grouped by the subsystem or pathway that their identifiers have in BiGG, VMH, KEGG or MetaCyc, so a group may be only a fragment of its pathway.
Identifiers like sth:STH1670 are KEGG genes, often of other species, which seem to stand in for this genome's matching genes.

reaction | equation | compartment | EC | gene rule | PMID
(E)-4-hydroxy-3-methylbut-2-en-1-yl diphosphate reductase | 1-Hydroxy-2-methyl-2-butenyl 4-diphosphate + NADH + H+ => H2O + NAD + DMAPP | cytosol | 1.17.1.2 | sth:STH1670 or piv:NCTC13079_00754 | -
(2E,6E)-farnesyl diphosphate synthetase | DMAPP + Isopentenyldiphosphate => PPi + H+ + Geranyldiphosphate | cytosol | 2.5.1.1 | saue:RSAU_001388 | -
(2E,6E)-farnesyl diphosphate synthase | Isopentenyldiphosphate + Geranyldiphosphate => Farnesyldiphosphate + PPi + H+ | cytosol | 2.5.1.10 | saue:RSAU_001388 | -
Trans,Trans-Farnesyl-Diphosphate:Isopentenyl-Diphosphate Farnesyltranstransferase | Isopentenyldiphosphate + Farnesyldiphosphate => Geranylgeranyl diphosphate + PPi + H+ | cytosol | 2.5.1.29 | saue:RSAU_001388 | -
Heppp Synthase | 4 Isopentenyldiphosphate + Farnesyldiphosphate => all-trans-Heptaprenyl diphosphate + 4 PPi + 4 H+ | cytosol | 2.5.1.30 | suu:M013TW_1417 or sje:AAV35_14170 | -
Isopentenylpyrophosphate Isomerase | Isopentenyldiphosphate <=> DMAPP | cytosol | 5.3.3.2 | suu:M013TW_2303 | -
(E)-4-hydroxy-3-methylbut-2-en-1-yl diphosphate reductase | NADPH + H+ + 1-Hydroxy-2-methyl-2-butenyl 4-diphosphate => H2O + NADP + Isopentenyldiphosphate | cytosol | 1.17.1.2 | sth:STH1670 or piv:NCTC13079_00754 | -
Di-Trans,Poly-Cis-Decaprenyl-Diphosphate:Isopentenyl-Diphosphate | trans,trans,cis-Geranylgeranyl diphosphate + 7 Isopentenyldiphosphate => 7 PPi + 7 H+ + Bactoprenyl diphosphate | cytosol | 2.5.1.31 | sam:MW1143 | -
Cdp-Me Kinase | 4--cytidine5-diphospho-2-C-methyl-D-erythritol + ATP <=> 2-phospho-4--cytidine5-diphospho-2-C-methyl-D-erythritol + ADP + H+ | cytosol | 2.7.1.148 | suu:M013TW_0466 | -
Hydroxymethylglutaryl-Coa Reductase | Mevalonic acid + 2 NAD + CoA <=> 2 NADH + 2 H+ + HMG-CoA | cytosol | 1.1.1.88 | saue:RSAU_002385 | -
ATP:(R)-mevalonate 5-phosphotransferase | ATP + Mevalonic acid <=> 5-phosphomevalonate + ADP + H+ | cytosol | 2.7.1.36 | - | -
Atp:(R)-5-Phosphomevalonate Phosphotransferase | 5-phosphomevalonate + ATP + H+ <=> 5-diphosphomevalonate + ADP | cytosol | 2.7.4.2 | saue:RSAU_000544 | -
Atp:(R)-5-Diphosphomevalonate Carboxy-Lyase (Adding Atp; Isopentenyl-Diphosphate-Forming) | 5-diphosphomevalonate + ATP => Isopentenyldiphosphate + ADP + Phosphate + CO2 | cytosol | 4.1.1.33 | sau:SA0548 | -